One subsystem of filtered-Reactions.tbl (DriesClose/Validation-PaRMMoSaHN), a genome-scale metabolic model of an organism or community that the file does not name: 26 reactions and 8 genes.

1. Succinyl-CoA:acetyl-CoA C-acyltransferase, EC 2.3.1.9, 2.3.1.16
   CoA + 3-Oxoadipyl-CoA → Acetyl-CoA + Succinyl-CoA  (cytosol)
   Genes: HFBJIN_02335 or HFBJIN_18645

2. acetyl-CoA:propanoyl-CoA 2-C-acetyltransferase, EC 2.3.1.9, 2.3.1.16
   Acetyl-CoA + Propionyl-CoA ⇌ CoA + 2-Methylacetoacetyl-CoA  (cytosol)
   Genes: HFBJIN_02335 or HFBJIN_18645

3. butanoyl-CoA:acetyl-CoA C-butanoyltransferase, EC 2.3.1.9, 2.3.1.16
   Acetyl-CoA + Butyryl-CoA ⇌ CoA + 3-Oxohexanoyl-CoA  (cytosol)
   Genes: HFBJIN_02335 or HFBJIN_18645

4. Octanoyl-CoA:acetyl-CoA C-acyltransferase, EC 2.3.1.9, 2.3.1.16
   Acetyl-CoA + Octanoyl-CoA ⇌ CoA + 3-Oxodecanoyl-CoA  (cytosol)
   Genes: HFBJIN_02335 or HFBJIN_18645

5. myristoyl-CoA:acetylCoA C-myristoyltransferase, EC 2.3.1.9, 2.3.1.16
   Acetyl-CoA + Myristoyl-CoA ⇌ CoA + 3-Oxopalmitoyl-CoA  (cytosol)
   Genes: HFBJIN_02335 or HFBJIN_18645

6. Decanoyl-CoA:acetyl-CoA C-acyltransferase, EC 2.3.1.9, 2.3.1.16
   Acetyl-CoA + Decanoyl-CoA ⇌ CoA + 3-Oxododecanoyl-CoA  (cytosol)
   Genes: HFBJIN_02335 or HFBJIN_18645

7. Hexanoyl-CoA:acetyl-CoA C-acyltransferase, EC 2.3.1.9, 2.3.1.16
   Acetyl-CoA + Hexanoyl-CoA ⇌ CoA + 3-Oxooctanoyl-CoA  (cytosol)
   Genes: HFBJIN_02335 or HFBJIN_18645

8. rxn03796, EC 2.3.1.9, 2.3.1.16
   CoA + Benzoyl acetyl-CoA ⇌ H+ + Acetyl-CoA + Benzoyl-CoA  (cytosol)
   Genes: HFBJIN_02335 or HFBJIN_18645

9. Acyl-CoA:acetyl-CoA C-acyltransferase, EC 2.3.1.9, 2.3.1.16
   Acetyl-CoA + Acyl-CoA ⇌ CoA + 3-Oxoacyl-CoA  (cytosol)
   Genes: HFBJIN_02335 or HFBJIN_18645

10. Lauroyl-CoA:acetyl-CoA C-acyltransferase, EC 2.3.1.9, 2.3.1.16
   Acetyl-CoA + Lauroyl-CoA ⇌ CoA + 3-Oxotetradecanoyl-CoA  (cytosol)
   Genes: HFBJIN_02335 or HFBJIN_18645

11. rxn07681, EC 2.3.1.9, 2.3.1.16
   Acetyl-CoA + OPC6-CoA ⇌ CoA + 3-Oxo-OPC8-CoA  (cytosol)
   Genes: HFBJIN_02335 or HFBJIN_18645

12. rxn07685, EC 2.3.1.9, 2.3.1.16
   Acetyl-CoA + OPC4-CoA ⇌ CoA + 3-Oxo-OPC6-CoA  (cytosol)
   Genes: HFBJIN_02335 or HFBJIN_18645

13. rxn07689, EC 2.3.1.9, 2.3.1.16
   Acetyl-CoA + (+)-7-Isojasmonic acid CoA ⇌ CoA + 3-Oxo-OPC4-CoA  (cytosol)
   Genes: HFBJIN_02335 or HFBJIN_18645

14. rxn07727, EC 2.3.1.9, 2.3.1.16
   Acetyl-CoA + (4Z,7Z,10Z,13Z,16Z,19Z)-Docosahexaenoyl-CoA ⇌ CoA + (6Z,9Z,12Z,15Z,18Z,21Z)-3-Oxotetracosahexa-6,9,12,15,18,21-enoyl-CoA  (cytosol)
   Genes: HFBJIN_02335 or HFBJIN_18645

15. rxn07743, EC 2.3.1.9, 2.3.1.16
   Acetyl-CoA + (4Z,7Z,10Z,13Z,16Z)-Docosapentaenoyl-CoA ⇌ CoA + (6Z,9Z,12Z,15Z,18Z)-3-Oxotetracosapenta-6,9,12,15,18-enoyl-CoA  (cytosol)
   Genes: HFBJIN_02335 or HFBJIN_18645

16. 7-methyl-3-oxo-6-octenoyl-CoA:acetyl-CoA C-acyltransferase, EC 2.3.1.9, 2.3.1.16
   CoA + 7-Methyl-3-oxo-6-octenoyl-CoA ⇌ Acetyl-CoA + 5-Methylhex-4-enoyl-CoA  (cytosol)
   Genes: HFBJIN_02335 or HFBJIN_18645

17. 3-methylcrotonyl-CoA:acetyl-CoA C-acyltransferase, EC 2.3.1.9, 2.3.1.16
   CoA + 5-Methyl-3-oxo-4-hexenoyl-CoA ⇌ H+ + Acetyl-CoA + Dimethylacryloyl-CoA  (cytosol)
   Genes: HFBJIN_02335 or HFBJIN_18645

18. L-Leucine:2-oxoglutarate aminotransferase, EC 2.6.1.42
   2-Oxoglutarate + L-Leucine ⇌ L-Glutamate + 4MOP  (cytosol)
   Genes: HFBJIN_05660

19. L-Valine:2-oxoglutarate aminotransferase, EC 2.6.1.42
   2-Oxoglutarate + L-Valine ⇌ L-Glutamate + 3-Methyl-2-oxobutanoate  (cytosol)
   Genes: HFBJIN_05660

20. L-Isoleucine:2-oxoglutarate aminotransferase, EC 2.6.1.42
   2-Oxoglutarate + L-Isoleucine ⇌ L-Glutamate + 3MOP  (cytosol)
   Genes: HFBJIN_05660

21. (S)-3-Hydroxybutanoyl-CoA hydro-lyase, EC 4.2.1.150
   (S)-3-Hydroxybutyryl-CoA ⇌ H2O + Crotonyl-CoA  (cytosol)
   Genes: HFBJIN_23100

22. (3R)-3-Hydroxybutanoyl-CoA hydro-lyase, EC 4.2.1.150
   (R)-3-Hydroxybutanoyl-CoA ⇌ H2O + Crotonyl-CoA  (cytosol)
   Genes: HFBJIN_23100

23. rxn03874, EC 4.2.1.150
   H2O + H+ + Crotonyl-CoA ⇌ 3-Hydroxybutanoyl-CoA  (cytosol)
   Genes: HFBJIN_23100

24. 2-methyl-branched-chain-acyl-CoA:NAD+ 2-oxidoreductase, EC 1.3.8.5, 1.3.1.52
   H+ + NADH + Tiglyl-CoA → NAD + 2-Methylbutyryl-CoA  (cytosol)
   Genes: HFBJIN_01725 or HFBJIN_10560 or HFBJIN_14920 or HFBJIN_26130

25. acetyl-CoA C-acyltransferase, putative / 3-ketoacyl-CoA thiolase, putative, EC 2.3.1.9, 2.3.1.16
   CoA + 3alpha,7alpha-Dihydroxy-5beta-24-oxocholestanoyl-CoA → Propionyl-CoA + Chenodeoxyglycocholoyl-CoA  (cytosol)
   Genes: HFBJIN_02335 or HFBJIN_18645

26. 3-ketoacyl-CoA thiolase, EC 2.3.1.9, 2.3.1.16
   CoA + 3-Oxostearoyl-CoA → H+ + Acetyl-CoA + Palmitoyl-CoA  (cytosol)
   Genes: HFBJIN_02335 or HFBJIN_18645

Genes: HFBJIN_02335, HFBJIN_18645, HFBJIN_05660, HFBJIN_23100, HFBJIN_01725, HFBJIN_10560, HFBJIN_14920, HFBJIN_26130

Subsystem: L-isoleucine degradation I